Citric Acid Cycle in an organism or community that the file does not name
Subsystem of E. coli iJR904 (bioasp/meneco-pp), a genome-scale metabolic model of an organism or community that the file does not name. It holds 8 reactions.
The model file names no subsystems; reactions are grouped by the subsystem or pathway that their identifiers have in BiGG, VMH, KEGG or MetaCyc, so a group may be only a fragment of its pathway.

1. Aconitase (half-reaction B, Isocitrate hydro-lyase), EC 4.2.1.3
   acon-C + H2O ⇌ Isocitrate  (cytosol)

2. Isocitrate dehydrogenase (NADP), EC 1.1.1.42
   Isocitrate + NADP+ ⇌ CO2 + 2-Oxoglutarate + NADPH  (cytosol)

3. 2-Oxogluterate dehydrogenase, EC 1.2.1.52, 1.2.4.2, 1.8.1.4
   2-Oxoglutarate + CoA + NAD+ → CO2 + Succinyl-CoA + NADH  (cytosol)

4. Succinyl-CoA synthetase (ADP-forming), EC 6.2.1.5
   ATP C10H12N5O13P3 + CoA + Succinate ⇌ ADP C10H12N5O10P2 + Succinyl-CoA + Phosphate  (cytosol)

5. Fumarate reductase, EC 1.3.99.1
   2-Demethylmenaquinol 8 + Fumarate → Succinate + 2-Demethylmenaquinone 8  (cytosol)

6. Fumarase, EC 4.2.1.2
   Fumarate + H2O ⇌ mal-L  (cytosol)

7. Malate dehydrogenase (ubiquinone 8 as acceptor)
   mal-L + Ubiquinone-8 → Ubiquinol-8 + Oxaloacetate  (cytosol)

8. Malate oxidase, EC 1.1.5.4
   mal-L + O2 ⇌ Hydrogen peroxide + Oxaloacetate  (cytosol)